Pyruvate metabolism - Pyrococcus sp. NA2
KEGG pathway pyn00620
Organism: Pyrococcus sp. NA2 (Prokaryotes > Archaea > Methanobacteriota > Pyrococcus)
Projected from a reference pathway through KEGG orthologs, so not all of it need apply to this organism.
Class: Metabolism > Carbohydrate metabolism

Reactions
Pyruvate <=> Acetyl-CoA. 2 Reduced ferredoxin + Acetyl-CoA + CO2 + 2 H+ <=> 2 Oxidized ferredoxin + Pyruvate + CoA (R01196, EC 1.2.7.1, 1.2.7.11). Catalysed by pyruvate ferredoxin oxidoreductase alpha subunit: PNA2_1297; pyruvate ferredoxin oxidoreductase beta subunit: PNA2_1298; pyruvate ferredoxin oxidoreductase delta subunit: PNA2_1296; 2-oxoglutarate/2-oxoacid ferredoxin oxidoreductase subunit alpha: PNA2_0253, PNA2_0256; 2-oxoglutarate/2-oxoacid ferredoxin oxidoreductase subunit beta: PNA2_0252, PNA2_0255; 2-oxoisovalerate/pyruvate ferredoxin oxidoreductase gamma subunit: PNA2_1292.
Phosphoenolpyruvate => Oxaloacetate. Orthophosphate + Oxaloacetate <=> H2O + Phosphoenolpyruvate + CO2 (R00345, EC 4.1.1.31). Catalysed by phosphoenolpyruvate carboxylase: PNA2_0537.
Pyruvate <=> Phosphoenolpyruvate. ATP + Pyruvate + H2O <=> AMP + Phosphoenolpyruvate + Orthophosphate (R00199, EC 2.7.9.2). Catalysed by pyruvate, water dikinase: PNA2_0629.
Phosphoenolpyruvate => Pyruvate. ATP + Pyruvate <=> ADP + Phosphoenolpyruvate (R00200, EC 2.7.1.40). Catalysed by pyruvate kinase: PNA2_1249.
Acetyl phosphate => Acetate. Acetyl phosphate + H2O <=> Acetate + Orthophosphate (R00317, EC 3.6.1.7). Catalysed by acylphosphatase: PNA2_0925.
Acetate <=> Acetyl-CoA. ATP + Acetate + CoA <=> ADP + Acetyl-CoA + Orthophosphate (R00229, EC 6.2.1.13). Catalysed by acetate---CoA ligase (ADP-forming) subunit alpha: PNA2_0103, PNA2_1406, PNA2_0394, PNA2_0879; acetate---CoA ligase (ADP-forming) subunit beta: PNA2_0393, PNA2_0342.
Acetyl-CoA => Acetoacetyl-CoA. 2 Acetyl-CoA <=> CoA + Acetoacetyl-CoA (R00238, EC 2.3.1.9). Catalysed by acetyl-CoA C-acetyltransferase: PNA2_1290.
(S)-Malate <=> Pyruvate. (S)-Malate + NAD+ <=> Pyruvate + CO2 + NADH + H+ (R00214, EC 1.1.1.38). Catalysed by malate dehydrogenase (oxaloacetate-decarboxylating): PNA2_1849.
Pyruvate => Oxaloacetate. ATP + Pyruvate + HCO3- <=> ADP + Orthophosphate + Oxaloacetate (R00344, EC 6.4.1.1). Catalysed by pyruvate carboxylase subunit B: PNA2_1461.
Acetyl-CoA => alpha-Isopropylmalate. alpha-Isopropylmalate + CoA <=> Acetyl-CoA + 3-Methyl-2-oxobutanoic acid + H2O (R01213, EC 2.3.3.13). Catalysed by 2-isopropylmalate synthase: PNA2_1340.
Phosphoenolpyruvate => Pyruvate. Nucleoside triphosphate + Pyruvate <=> NDP + Phosphoenolpyruvate (R02320, EC 2.7.1.40). Catalysed by pyruvate kinase: PNA2_1249.
Oxaloacetate <=> Phosphoenolpyruvate. GTP + Oxaloacetate <=> GDP + Phosphoenolpyruvate + CO2 (R00431, EC 4.1.1.32). Catalysed by phosphoenolpyruvate carboxykinase (GTP): PNA2_0930.
Oxaloacetate <=> Phosphoenolpyruvate. ITP + Oxaloacetate <=> IDP + Phosphoenolpyruvate + CO2 (R00726, EC 4.1.1.32). Catalysed by phosphoenolpyruvate carboxykinase (GTP): PNA2_0930.
Oxaloacetate => Pyruvate. Oxaloacetate + 2 Sodium cation <=> Pyruvate + CO2 + 2 Sodium cation (R12212, EC 7.2.4.2). Catalysed by carboxybiotin decarboxylase: PNA2_1857.
(S)-Malate <=> Fumarate. (S)-Malate <=> Fumarate + H2O (R01082, EC 4.2.1.2). Catalysed by fumarate hydratase subunit alpha: PNA2_0273; fumarate hydratase subunit beta: PNA2_0274.
(R)-S-Lactoylglutathione => (R)-Lactate. (R)-S-Lactoylglutathione + H2O <=> Glutathione + (R)-Lactate (R01736, EC 3.1.2.6). Catalysed by hydroxyacylglutathione hydrolase: PNA2_1732, PNA2_0563.

Compounds on the reference map, across all species
Pyruvate; Acetyl-CoA; Acetate; Oxaloacetate; Succinate; Formate; Thiamin diphosphate; Phosphoenolpyruvate; Malonyl-CoA; Acetaldehyde; Fumarate; (S)-Malate; (S)-Lactate; Acetyl phosphate; (R)-Lactate; Acetoacetyl-CoA; (S)-Lactaldehyde; Ethanol; Methylglyoxal; (R)-Lactaldehyde; (R)-2-Hydroxybutane-1,2,4-tricarboxylate; (R)-2-Ethylmalate; alpha-Isopropylmalate; Acetylenedicarboxylate; (R)-S-Lactoylglutathione; 2-Hydroxyethylenedicarboxylate; 2-(alpha-Hydroxyethyl)thiamine diphosphate; Acetyl adenylate; 2-Propylmalate; Enzyme N6-(lipoyl)lysine; Enzyme N6-(dihydrolipoyl)lysine; [Dihydrolipoyllysine-residue acetyltransferase] S-acetyldihydrolipoyllysine

Modules complete in this genome
Pyruvate oxidation, pyruvate => acetyl-CoA (M00307)

Related pathways
Glycolysis / Gluconeogenesis; Citrate cycle (TCA cycle); Fatty acid biosynthesis; Alanine, aspartate and glutamate metabolism; Glycine, serine and threonine metabolism; Valine, leucine and isoleucine biosynthesis; Lysine biosynthesis; Glyoxylate and dicarboxylate metabolism; Propanoate metabolism; Butanoate metabolism; Nicotinate and nicotinamide metabolism
